Organism: Homo sapiens
Category: Metabolic

Description:
A triglyceride (TG, triacylglycerol, TAG, or triacylglyceride) is an ester derived from glycerol and three fatty acids. Triglycerides are the main constituents of body fat in humans and other animals, as well as vegetable fat. They are also present in the blood to enable the bidirectional transference of adipose fat and blood glucose from the liver, and are a major component of human skin oils. (Wikipedia) De novo biosynthesis of triglycerides is also known as the phosphatidic acid pathway, and it is mainly associated with the liver and adipose tissue. All membrane-localized enzymes are coloured dark green in the image. First, dihydroxyacetone phosphate (or glycerone phosphate) from glycolysis is used by the cytosolic enzyme glycerol-3-phosphate dehydrogenase [NAD(+)] to synthesize sn-glycerol 3-phosphate. Second, the mitochondrial outer membrane enzyme glycerol-3-phosphate acyltransferase esterifies an acyl-group to the sn-1 position of sn-glycerol 3-phosphate to form 1-acyl-sn-glycerol 3-phosphate (lysophosphatidic acid or LPA). The next three steps are localized to the endoplasmic reticulum membrane. The enzyme 1-acyl-sn-glycerol-3-phosphate acyltransferase converts LPA into phosphatidic acid (1,2-diacyl-sn-glycerol 3-phosphate) by esterifying an acyl-group to the sn-2 position of the glycerol backbone. Next, magnesium-dependent phosphatidate phosphatase catalyzes the conversion of phosphatidic acid into diacylglycerol. Last, the enzyme diacylglycerol O-acyltransferase synthesizes triacylglycerol from diacylglycerol and a fatty acyl-CoA.

Reactions:
1. NADH + Dihydroxyacetone phosphate + Hydrogen Ion => NAD + Glycerol 3-phosphate; enzyme: Glycerol-3-phosphate dehydrogenase [NAD(+)], cytoplasmic (GPD1)
2. Docosanoyl-CoA + Glycerol 3-phosphate => Coenzyme A + LPA(22:0/0:0); enzyme: Glycerol-3-phosphate acyltransferase 1, mitochondrial (GPAM)
3. Heptadecanoyl-CoA + LPA(22:0/0:0) => Coenzyme A + PA(22:0/17:0); enzyme: 1-acyl-sn-glycerol-3-phosphate acyltransferase alpha (AGPAT1)
4. Water + PA(22:0/17:0) => Phosphate + DG(22:0/17:0/0:0); enzyme: Phosphatidate phosphatase LPIN1 (LPIN1)
5. Isotetradecanoyl-CoA + DG(22:0/17:0/0:0) => Coenzyme A + TG(22:0/17:0/i-14:0); enzyme: Diacylglycerol O-acyltransferase 1 (DGAT1)

Linked pathways:
Glycolysis via Dihydroxyacetone phosphate

Proteins:
Glycerol-3-phosphate acyltransferase 1, mitochondrial (GPAM, Q9HCL2); Glycerol-3-phosphate dehydrogenase [NAD(+)], cytoplasmic (GPD1, P21695); 1-acyl-sn-glycerol-3-phosphate acyltransferase alpha (AGPAT1, Q99943); Diacylglycerol O-acyltransferase 1 (DGAT1, O75907); Phosphatidate phosphatase LPIN1 (LPIN1, Q14693)

Metabolites:
Coenzyme A; DG(22:0/17:0/0:0); Dihydroxyacetone phosphate; Docosanoyl-CoA; Glycerol 3-phosphate; Heptadecanoyl-CoA; Hydrogen Ion; Isotetradecanoyl-CoA; LPA(22:0/0:0); NAD; NADH; PA(22:0/17:0); Phosphate; TG(22:0/17:0/i-14:0); Water

References:
PMID 18238778, PMID 21873652, PMID 16214399, PMID 8944226, PMID 24549054, PMID 7772607, PMID 14702039, PMID 17974005

Pathway: De Novo Triacylglycerol Biosynthesis TG(22:0/17:0/i-14:0) (SMP0036130, PW037032)